A KEGG organism pathway
Organism: Acinetobacter baumannii 1656-2 (Prokaryotes > Bacteria > other Gammaproteobacteria > Acinetobacter)
Derived from the reference map by orthology, which does not show that the pathway is active here.

## Reaction sequence 1
Step 1: Oxaloacetate => Phosphoenolpyruvate. GTP + Oxaloacetate <=> GDP + Phosphoenolpyruvate + CO2 (R00431, EC 4.1.1.32). Catalysed by phosphoenolpyruvate carboxykinase (GTP): ABK1_2967. Alternatively: ITP + Oxaloacetate <=> IDP + Phosphoenolpyruvate + CO2 (R00726, EC 4.1.1.32). Catalysed by phosphoenolpyruvate carboxykinase (GTP): ABK1_2967.
Step 2: Phosphoenolpyruvate <=> 2-Phospho-D-glycerate. 2-Phospho-D-glycerate <=> Phosphoenolpyruvate + H2O (R00658, EC 4.2.1.11). Catalysed by enolase 1/2/3: ABK1_2474.
Step 3: 2-Phospho-D-glycerate <=> 3-Phospho-D-glycerate (R01518, EC 5.4.2.12). Catalysed by 2,3-bisphosphoglycerate-independent phosphoglycerate mutase: ABK1_0282.
Step 4: 3-Phospho-D-glycerate <=> 3-Phospho-D-glyceroyl phosphate. ATP + 3-Phospho-D-glycerate <=> ADP + 3-Phospho-D-glyceroyl phosphate (R01512, EC 2.7.2.3). Catalysed by phosphoglycerate kinase: ABK1_2049.
Step 5: 3-Phospho-D-glyceroyl phosphate <=> D-Glyceraldehyde 3-phosphate. D-Glyceraldehyde 3-phosphate + Orthophosphate + NAD+ <=> 3-Phospho-D-glyceroyl phosphate + NADH + H+ (R01061, EC 1.2.1.12). Catalysed by glyceraldehyde 3-phosphate dehydrogenase (phosphorylating): ABK1_2833, ABK1_1610.
Step 6: D-Glyceraldehyde 3-phosphate <=> Glycerone phosphate (R01015, EC 5.3.1.1). Catalysed by triosephosphate isomerase (TIM): ABK1_0373.
Step 7: Glycerone phosphate + D-Glyceraldehyde 3-phosphate <=> D-Fructose 1,6-bisphosphate. D-Fructose 1,6-bisphosphate <=> Glycerone phosphate + D-Glyceraldehyde 3-phosphate (R01068, EC 4.1.2.13). Catalysed by fructose-bisphosphate aldolase, class II: ABK1_2051.
Step 8: D-Fructose 1,6-bisphosphate => D-Fructose 6-phosphate. D-Fructose 1,6-bisphosphate + H2O <=> D-Fructose 6-phosphate + Orthophosphate (R00762, EC 3.1.3.11). Catalysed by fructose-1,6-bisphosphatase I: ABK1_2892.

## Reaction sequence 2
Step 1: Pyruvate + Thiamin diphosphate => 2-(alpha-Hydroxyethyl)thiamine diphosphate. Pyruvate + Thiamin diphosphate <=> 2-(alpha-Hydroxyethyl)thiamine diphosphate + CO2 (R00014, EC 1.2.4.1). Catalysed by pyruvate dehydrogenase E1 component: ABK1_3576.
Step 2: 2-(alpha-Hydroxyethyl)thiamine diphosphate + Enzyme N6-(lipoyl)lysine <=> [Dihydrolipoyllysine-residue acetyltransferase] S-acetyldihydrolipoyllysine + Thiamin diphosphate (R03270, EC 1.2.4.1). Catalysed by pyruvate dehydrogenase E1 component: ABK1_3576.
Step 3: [Dihydrolipoyllysine-residue acetyltransferase] S-acetyldihydrolipoyllysine <=> Acetyl-CoA + Enzyme N6-(dihydrolipoyl)lysine. Acetyl-CoA + Enzyme N6-(dihydrolipoyl)lysine <=> CoA + [Dihydrolipoyllysine-residue acetyltransferase] S-acetyldihydrolipoyllysine (R02569, EC 2.3.1.12). Catalysed by pyruvate dehydrogenase E2 component (dihydrolipoyllysine-residue acetyltransferase): ABK1_3575, ABK1_2196.
  Alternative to steps 1-3: Pyruvate => Acetyl-CoA. Pyruvate + CoA + NAD+ <=> Acetyl-CoA + CO2 + NADH + H+ (R00209, EC 1.2.1.104). Catalysed by pyruvate dehydrogenase E1 component: ABK1_3576; dihydrolipoyl dehydrogenase: ABK1_3007, ABK1_3237, ABK1_2197; pyruvate dehydrogenase E2 component (dihydrolipoyllysine-residue acetyltransferase): ABK1_3575, ABK1_2196.
Step 4: Enzyme N6-(dihydrolipoyl)lysine <=> Enzyme N6-(lipoyl)lysine. Enzyme N6-(dihydrolipoyl)lysine + NAD+ <=> Enzyme N6-(lipoyl)lysine + NADH + H+ (R07618, EC 1.8.1.4). Catalysed by dihydrolipoyl dehydrogenase: ABK1_3007, ABK1_3237, ABK1_2197.

## Further reactions
  alpha-D-Glucose 6-phosphate <=> D-Fructose 6-phosphate (R13199, EC 5.3.1.9). Catalysed by glucose-6-phosphate isomerase: ABK1_0102.
  alpha-D-Glucose <=> beta-D-Glucose (R01602, EC 5.1.3.3). Catalysed by aldose 1-epimerase: ABK1_0950.
  alpha-D-Glucose 6-phosphate <=> beta-D-Glucose 6-phosphate (R02739, EC 5.3.1.9). Catalysed by glucose-6-phosphate isomerase: ABK1_0102.
  alpha-D-Glucose 6-phosphate <=> beta-D-Fructose 6-phosphate (R02740, EC 5.3.1.9). Catalysed by glucose-6-phosphate isomerase: ABK1_0102.
  D-Glyceraldehyde 3-phosphate => 3-Phospho-D-glycerate. D-Glyceraldehyde 3-phosphate + NADP+ + H2O <=> 3-Phospho-D-glycerate + NADPH + H+ (R01058, EC 1.2.1.9). Catalysed by glyceraldehyde-3-phosphate dehydrogenase (NADP+): ABK1_0530.
  Pyruvate <=> Phosphoenolpyruvate. ATP + Pyruvate + H2O <=> AMP + Phosphoenolpyruvate + Orthophosphate (R00199, EC 2.7.9.2). Catalysed by pyruvate, water dikinase: ABK1_1323.
  Acetate => Acetyl-CoA. ATP + Acetate + CoA <=> AMP + Diphosphate + Acetyl-CoA (R00235, EC 6.2.1.1). Catalysed by acetyl-CoA synthetase: ABK1_0137, ABK1_1342, ABK1_3555.
  Acetaldehyde <=> Acetate. Acetaldehyde + NAD+ + H2O <=> Acetate + NADH + H+ (R00710, EC 1.2.1.3). Catalysed by aldehyde dehydrogenase (NAD+): ABK1_2729.
  Acetaldehyde <=> Acetate. Acetaldehyde + NADP+ + H2O <=> Acetate + NADPH + H+ (R00711, EC 1.2.1.-). Catalysed by aldehyde dehydrogenase: ABK1_1436.
  Ethanol <=> Acetaldehyde. Ethanol + NADP+ <=> Acetaldehyde + NADPH + H+ (R00746, EC 1.1.1.2). Catalysed by alcohol/geraniol dehydrogenase (NADP+): ABK1_3688; alcohol dehydrogenase (NADP+): ABK1_2338.
  Ethanol <=> Acetaldehyde. Ethanol + NAD+ <=> Acetaldehyde + NADH + H+ (R00754, EC 1.1.1.1). Catalysed by alcohol dehydrogenase: ABK1_3024, ABK1_1489; S-(hydroxymethyl)glutathione dehydrogenase / alcohol dehydrogenase: ABK1_2267; alcohol dehydrogenase: ABK1_1439.
  D-Glucose 1-phosphate <=> alpha-D-Glucose 6-phosphate (R00959, EC 5.4.2.2). Catalysed by phosphomannomutase / phosphoglucomutase: ABK1_0875.

This pathway is Glycolysis / Gluconeogenesis - Acinetobacter baumannii 1656-2.
KEGG pathway abx00010
Class: Metabolism > Carbohydrate metabolism

Glycolysis is the process of converting glucose into pyruvate and generating small amounts of ATP (energy) and NADH (reducing power). It is a central pathway that produces important precursor metabolites: six-carbon compounds of glucose-6P and fructose-6P and three-carbon compounds of glycerone-P, glyceraldehyde-3P, glycerate-3P, phosphoenolpyruvate, and pyruvate. Acetyl-CoA, another important precursor metabolite, is produced by oxidative decarboxylation of pyruvate. When the enzyme genes of this pathway are examined in completely sequenced genomes, the reaction steps of three-carbon compounds from glycerone-P to pyruvate form a conserved core module, which is found in almost all organisms and which sometimes contains operon structures in bacterial genomes. Gluconeogenesis is a synthesis pathway of glucose from noncarbohydrate precursors. It is essentially a reversal of glycolysis with minor variations of alternative paths.

## Modules complete in this genome
  Gluconeogenesis, oxaloacetate => fructose-6P (M00003)
  Pyruvate oxidation, pyruvate => acetyl-CoA (M00307)
